A KEGG organism pathway
Organism: Rhodoferax sp. BAB1 (Prokaryotes > Bacteria > Betaproteobacteria > Rhodoferax)
The steps and any description are KEGG's general ones. This genome's genes are matched to them by orthology.
Only part of this genome's gene assignments is listed here.

Interactions and regulation (reference wiring, genes placed by orthology)
  Key: -> activation, -| inhibition, => induced expression, =| repressed expression, --- binding, -+- dissociation, ..> indirect effect, -/- lost interaction, ... state change.
  D-Mannose is linked to HTY51_15485 [manXa] (relation type not given)
  HTY51_15485 [manXa] is linked to D-Mannose 6-phosphate (relation type not given)

Genes
  HTY51_15485: mannose PTS system EIIA component [K02793; EC 2.7.1.191]
  ptsP (HTY51_15475): phosphoenolpyruvate-protein phosphotransferase (PTS system enzyme I) [K08483; EC 2.7.3.9]

Name of this pathway: Phosphotransferase system (PTS) - Rhodoferax sp. BAB1
KEGG pathway rhob02060
Class: Environmental Information Processing > Membrane transport
